modelPP_BGL (edkerk/pcSecYeastSpecies): Transport (part 3 of 29)
Organism: Komagataella phaffii GS115
6211 reactions and 186 genes.
The model file names no subsystems; reactions are grouped by the subsystem or pathway that their identifiers have in BiGG, VMH, KEGG or MetaCyc, so a group may be only a fragment of its pathway.

526. 3HAD160m_no_1_fwd_complex_formation
   PAS_chr3_0631_folding [mitochondrion] -> 3HAD160m_no_1_fwd_complex [cytoplasm]

527. 3HAD180m_no_1_fwd_complex_formation
   PAS_chr3_0631_folding [mitochondrion] -> 3HAD180m_no_1_fwd_complex [cytoplasm]

528. 3HAD40m_no_1_fwd_complex_formation
   PAS_chr3_0631_folding [mitochondrion] -> 3HAD40m_no_1_fwd_complex [cytoplasm]

529. 3HAD60m_no_1_fwd_complex_formation
   PAS_chr3_0631_folding [mitochondrion] -> 3HAD60m_no_1_fwd_complex [cytoplasm]

530. 3HAD80m_no_1_fwd_complex_formation
   PAS_chr3_0631_folding [mitochondrion] -> 3HAD80m_no_1_fwd_complex [cytoplasm]

531. 3OAR100m_no_1_fwd_complex_formation
   PAS_chr2-1_0520_folding [nucleus] -> 3OAR100m_no_1_fwd_complex [cytoplasm]

532. 3OAR100m_no_1_rvs_complex_formation
   PAS_chr2-1_0520_folding [nucleus] -> 3OAR100m_no_1_rvs_complex [cytoplasm]

533. 3OAR100m_no_2_fwd_complex_formation
   PAS_chr2-1_0856_folding [mitochondrion] -> 3OAR100m_no_2_fwd_complex [cytoplasm]

534. 3OAR100m_no_2_rvs_complex_formation
   PAS_chr2-1_0856_folding [mitochondrion] -> 3OAR100m_no_2_rvs_complex [cytoplasm]

535. 3OAR120m_no_1_fwd_complex_formation
   PAS_chr2-1_0520_folding [nucleus] -> 3OAR120m_no_1_fwd_complex [cytoplasm]

536. 3OAR120m_no_1_rvs_complex_formation
   PAS_chr2-1_0520_folding [nucleus] -> 3OAR120m_no_1_rvs_complex [cytoplasm]

537. 3OAR120m_no_2_fwd_complex_formation
   PAS_chr2-1_0856_folding [mitochondrion] -> 3OAR120m_no_2_fwd_complex [cytoplasm]

538. 3OAR120m_no_2_rvs_complex_formation
   PAS_chr2-1_0856_folding [mitochondrion] -> 3OAR120m_no_2_rvs_complex [cytoplasm]

539. 3OAR140m_no_1_fwd_complex_formation
   PAS_chr2-1_0520_folding [nucleus] -> 3OAR140m_no_1_fwd_complex [cytoplasm]

540. 3OAR140m_no_1_rvs_complex_formation
   PAS_chr2-1_0520_folding [nucleus] -> 3OAR140m_no_1_rvs_complex [cytoplasm]

541. 3OAR140m_no_2_fwd_complex_formation
   PAS_chr2-1_0856_folding [mitochondrion] -> 3OAR140m_no_2_fwd_complex [cytoplasm]

542. 3OAR140m_no_2_rvs_complex_formation
   PAS_chr2-1_0856_folding [mitochondrion] -> 3OAR140m_no_2_rvs_complex [cytoplasm]

543. 3OAR160m_no_1_fwd_complex_formation
   PAS_chr2-1_0520_folding [nucleus] -> 3OAR160m_no_1_fwd_complex [cytoplasm]

544. 3OAR160m_no_1_rvs_complex_formation
   PAS_chr2-1_0520_folding [nucleus] -> 3OAR160m_no_1_rvs_complex [cytoplasm]

545. 3OAR160m_no_2_fwd_complex_formation
   PAS_chr2-1_0856_folding [mitochondrion] -> 3OAR160m_no_2_fwd_complex [cytoplasm]

546. 3OAR160m_no_2_rvs_complex_formation
   PAS_chr2-1_0856_folding [mitochondrion] -> 3OAR160m_no_2_rvs_complex [cytoplasm]

547. 3OAR180m_no_1_fwd_complex_formation
   PAS_chr2-1_0520_folding [nucleus] -> 3OAR180m_no_1_fwd_complex [cytoplasm]

548. 3OAR180m_no_1_rvs_complex_formation
   PAS_chr2-1_0520_folding [nucleus] -> 3OAR180m_no_1_rvs_complex [cytoplasm]

549. 3OAR180m_no_2_fwd_complex_formation
   PAS_chr2-1_0856_folding [mitochondrion] -> 3OAR180m_no_2_fwd_complex [cytoplasm]

550. 3OAR180m_no_2_rvs_complex_formation
   PAS_chr2-1_0856_folding [mitochondrion] -> 3OAR180m_no_2_rvs_complex [cytoplasm]

551. 3OAR40m_no_1_fwd_complex_formation
   PAS_chr2-1_0520_folding [nucleus] -> 3OAR40m_no_1_fwd_complex [cytoplasm]

552. 3OAR40m_no_1_rvs_complex_formation
   PAS_chr2-1_0520_folding [nucleus] -> 3OAR40m_no_1_rvs_complex [cytoplasm]

553. 3OAR40m_no_2_fwd_complex_formation
   PAS_chr2-1_0856_folding [mitochondrion] -> 3OAR40m_no_2_fwd_complex [cytoplasm]

554. 3OAR40m_no_2_rvs_complex_formation
   PAS_chr2-1_0856_folding [mitochondrion] -> 3OAR40m_no_2_rvs_complex [cytoplasm]

555. 3OAR60m_no_1_fwd_complex_formation
   PAS_chr2-1_0520_folding [nucleus] -> 3OAR60m_no_1_fwd_complex [cytoplasm]

556. 3OAR60m_no_1_rvs_complex_formation
   PAS_chr2-1_0520_folding [nucleus] -> 3OAR60m_no_1_rvs_complex [cytoplasm]

557. 3OAR60m_no_2_fwd_complex_formation
   PAS_chr2-1_0856_folding [mitochondrion] -> 3OAR60m_no_2_fwd_complex [cytoplasm]

558. 3OAR60m_no_2_rvs_complex_formation
   PAS_chr2-1_0856_folding [mitochondrion] -> 3OAR60m_no_2_rvs_complex [cytoplasm]

559. 3OAR80m_no_1_fwd_complex_formation
   PAS_chr2-1_0520_folding [nucleus] -> 3OAR80m_no_1_fwd_complex [cytoplasm]

560. 3OAR80m_no_1_rvs_complex_formation
   PAS_chr2-1_0520_folding [nucleus] -> 3OAR80m_no_1_rvs_complex [cytoplasm]

561. 3OAR80m_no_2_fwd_complex_formation
   PAS_chr2-1_0856_folding [mitochondrion] -> 3OAR80m_no_2_fwd_complex [cytoplasm]

562. 3OAR80m_no_2_rvs_complex_formation
   PAS_chr2-1_0856_folding [mitochondrion] -> 3OAR80m_no_2_rvs_complex [cytoplasm]

563. 3OAS100m_no_1_fwd_complex_formation
   PAS_chr4_0511_folding [mitochondrion] -> 3OAS100m_no_1_fwd_complex [cytoplasm]

564. 3OAS120m_no_1_fwd_complex_formation
   PAS_chr4_0511_folding [mitochondrion] -> 3OAS120m_no_1_fwd_complex [cytoplasm]

565. 3OAS140m_no_1_fwd_complex_formation
   PAS_chr4_0511_folding [mitochondrion] -> 3OAS140m_no_1_fwd_complex [cytoplasm]

566. 3OAS160m_no_1_fwd_complex_formation
   PAS_chr4_0511_folding [mitochondrion] -> 3OAS160m_no_1_fwd_complex [cytoplasm]

567. 3OAS180_no_1_fwd_complex_formation
   PAS_chr4_0511_folding [mitochondrion] -> 3OAS180_no_1_fwd_complex [cytoplasm]

568. 3OAS60m_no_1_fwd_complex_formation
   PAS_chr4_0511_folding [mitochondrion] -> 3OAS60m_no_1_fwd_complex [cytoplasm]

569. 3OAS80m_no_1_fwd_complex_formation
   PAS_chr4_0511_folding [mitochondrion] -> 3OAS80m_no_1_fwd_complex [cytoplasm]

570. 3SALATAi_no_1_fwd_complex_formation
   PAS_chr1-1_0200_folding [mitochondrion] -> 3SALATAi_no_1_fwd_complex [cytoplasm]

571. 5HOXINDACTOX_no_1_fwd_complex_formation
   PAS_chr1-4_0064_folding [endoplasmic reticulum] -> 5HOXINDACTOX_no_1_fwd_complex [cytoplasm]

572. ACACT10m_no_1_fwd_complex_formation
   PAS_chr1-4_0304_folding [peroxisome] -> ACACT10m_no_1_fwd_complex [cytoplasm]

573. ACACT3rx_no_1_fwd_complex_formation
   PAS_chr2-1_0776_folding [peroxisome] -> ACACT3rx_no_1_fwd_complex [cytoplasm]

574. ACODA_no_1_fwd_complex_formation
   PAS_chr1-1_0129_folding [mitochondrion] -> ACODA_no_1_fwd_complex [cytoplasm]

575. ACPS1_no_1_fwd_complex_formation
   PAS_chr1-3_0190_folding [mitochondrion] -> ACPS1_no_1_fwd_complex [cytoplasm]

576. ADPRDP_no_1_fwd_complex_formation
   PAS_chr2-1_0760_folding [mitochondrion] -> ADPRDP_no_1_fwd_complex [cytoplasm]

577. AMPTASECG_no_5_fwd_complex_formation
   PAS_chr1-4_0468_folding [mitochondrion] -> AMPTASECG_no_5_fwd_complex [cytoplasm]

578. AMPTASECG_no_7_fwd_complex_formation
   PAS_chr2-2_0380_folding [mitochondrion] -> AMPTASECG_no_7_fwd_complex [cytoplasm]

579. BBHOX_no_2_fwd_complex_formation
   PAS_chr1-4_0675_folding [mitochondrion] -> BBHOX_no_2_fwd_complex [cytoplasm]

580. BMTer_no_1_fwd_complex_formation
   PAS_chr3_0929_folding [endoplasmic reticulum] -> BMTer_no_1_fwd_complex [cytoplasm]

581. CYSSm_no_1_fwd_complex_formation
   PAS_chr2-1_0862_folding [mitochondrion] -> CYSSm_no_1_fwd_complex [cytoplasm]

582. DHAD1_no_1_fwd_complex_formation
   PAS_chr1-4_0458_folding [mitochondrion] -> DHAD1_no_1_fwd_complex [cytoplasm]

583. EAR100ym_no_2_fwd_complex_formation
   PAS_chr4_0311_folding [mitochondrion] -> EAR100ym_no_2_fwd_complex [cytoplasm]

584. EAR100ym_no_2_rvs_complex_formation
   PAS_chr4_0311_folding [mitochondrion] -> EAR100ym_no_2_rvs_complex [cytoplasm]

585. EAR120ym_no_2_fwd_complex_formation
   PAS_chr4_0311_folding [mitochondrion] -> EAR120ym_no_2_fwd_complex [cytoplasm]

586. EAR120ym_no_2_rvs_complex_formation
   PAS_chr4_0311_folding [mitochondrion] -> EAR120ym_no_2_rvs_complex [cytoplasm]

587. EAR140ym_no_2_fwd_complex_formation
   PAS_chr4_0311_folding [mitochondrion] -> EAR140ym_no_2_fwd_complex [cytoplasm]

588. EAR140ym_no_2_rvs_complex_formation
   PAS_chr4_0311_folding [mitochondrion] -> EAR140ym_no_2_rvs_complex [cytoplasm]

589. EAR160ym_no_2_fwd_complex_formation
   PAS_chr4_0311_folding [mitochondrion] -> EAR160ym_no_2_fwd_complex [cytoplasm]

590. EAR160ym_no_2_rvs_complex_formation
   PAS_chr4_0311_folding [mitochondrion] -> EAR160ym_no_2_rvs_complex [cytoplasm]

591. EAR180xm_no_2_fwd_complex_formation
   PAS_chr4_0311_folding [mitochondrion] -> EAR180xm_no_2_fwd_complex [cytoplasm]

592. EAR180xm_no_2_rvs_complex_formation
   PAS_chr4_0311_folding [mitochondrion] -> EAR180xm_no_2_rvs_complex [cytoplasm]

593. EAR40ym_no_2_fwd_complex_formation
   PAS_chr4_0311_folding [mitochondrion] -> EAR40ym_no_2_fwd_complex [cytoplasm]

594. EAR40ym_no_2_rvs_complex_formation
   PAS_chr4_0311_folding [mitochondrion] -> EAR40ym_no_2_rvs_complex [cytoplasm]

595. EAR60ym_no_2_fwd_complex_formation
   PAS_chr4_0311_folding [mitochondrion] -> EAR60ym_no_2_fwd_complex [cytoplasm]

596. EAR60ym_no_2_rvs_complex_formation
   PAS_chr4_0311_folding [mitochondrion] -> EAR60ym_no_2_rvs_complex [cytoplasm]

597. EAR80ym_no_2_fwd_complex_formation
   PAS_chr4_0311_folding [mitochondrion] -> EAR80ym_no_2_fwd_complex [cytoplasm]

598. EAR80ym_no_2_rvs_complex_formation
   PAS_chr4_0311_folding [mitochondrion] -> EAR80ym_no_2_rvs_complex [cytoplasm]

599. ECOAH1x_no_1_fwd_complex_formation
   PAS_chr2-1_0776_folding [peroxisome] -> ECOAH1x_no_1_fwd_complex [cytoplasm]

600. ECOAH2p_no_1_fwd_complex_formation
   PAS_chr2-1_0776_folding [peroxisome] -> ECOAH2p_no_1_fwd_complex [cytoplasm]

601. ECOAH3x_no_1_fwd_complex_formation
   PAS_chr2-1_0776_folding [peroxisome] -> ECOAH3x_no_1_fwd_complex [cytoplasm]

602. ETFQO_no_1_fwd_complex_formation
   PAS_chr1-4_0058_folding [mitochondrion] -> ETFQO_no_1_fwd_complex [cytoplasm]

603. ETFQO_no_1_rvs_complex_formation
   PAS_chr1-4_0058_folding [mitochondrion] -> ETFQO_no_1_rvs_complex [cytoplasm]

604. FACOAL180_no_3_fwd_complex_formation
   PAS_chr1-4_0080_folding [endoplasmic reticulum] -> FACOAL180_no_3_fwd_complex [cytoplasm]

605. FACOAL183_no_3_fwd_complex_formation
   PAS_chr1-4_0080_folding [endoplasmic reticulum] -> FACOAL183_no_3_fwd_complex [cytoplasm]

606. FRDO_no_1_fwd_complex_formation
   PAS_chr3_0058_folding [mitochondrion] -> FRDO_no_1_fwd_complex [cytoplasm]

607. FRDO_no_1_rvs_complex_formation
   PAS_chr3_0058_folding [mitochondrion] -> FRDO_no_1_rvs_complex [cytoplasm]

608. GLCNACT_no_2_fwd_complex_formation
   PAS_chr1-4_0448_folding [endoplasmic reticulum] -> GLCNACT_no_2_fwd_complex [cytoplasm]

609. GLNtm_no_1_fwd_complex_formation
   PAS_chr3_0434_folding [mitochondrion] -> GLNtm_no_1_fwd_complex [cytoplasm]

610. GLNtm_no_1_rvs_complex_formation
   PAS_chr3_0434_folding [mitochondrion] -> GLNtm_no_1_rvs_complex [cytoplasm]

611. GLNTRAT_no_1_fwd_complex_formation
   PAS_chr2-1_0400_folding [mitochondrion] -> GLNTRAT_no_1_fwd_complex [cytoplasm]

612. GLNTRATm_no_1_fwd_complex_formation
   PAS_chr4_0705_folding [mitochondrion] -> GLNTRATm_no_1_fwd_complex [cytoplasm]

613. GLYtm_no_1_fwd_complex_formation
   PAS_chr3_0434_folding [mitochondrion] -> GLYtm_no_1_fwd_complex [cytoplasm]

614. GLYtm_no_1_rvs_complex_formation
   PAS_chr3_0434_folding [mitochondrion] -> GLYtm_no_1_rvs_complex [cytoplasm]

615. GPDDA2_no_1_fwd_complex_formation
   PAS_chr3_0305_folding [endoplasmic reticulum] -> GPDDA2_no_1_fwd_complex [cytoplasm]

616. GPIMTer_no_1_fwd_complex_formation
   PAS_chr3_0929_folding [endoplasmic reticulum] -> GPIMTer_no_1_fwd_complex [cytoplasm]

617. H5MTer_no_1_fwd_complex_formation
   PAS_chr3_0929_folding [endoplasmic reticulum] -> H5MTer_no_1_fwd_complex [cytoplasm]

618. H6MTer_no_1_fwd_complex_formation
   PAS_chr3_0929_folding [endoplasmic reticulum] -> H6MTer_no_1_fwd_complex [cytoplasm]

619. H6MTer_no_1_rvs_complex_formation
   PAS_chr3_0929_folding [endoplasmic reticulum] -> H6MTer_no_1_rvs_complex [cytoplasm]

620. HSERTAm_no_1_fwd_complex_formation
   PAS_chr2-1_0383_folding [mitochondrion] -> HSERTAm_no_1_fwd_complex [cytoplasm]

621. HSERTAm_no_1_rvs_complex_formation
   PAS_chr2-1_0383_folding [mitochondrion] -> HSERTAm_no_1_rvs_complex [cytoplasm]

622. KAS14m_no_1_fwd_complex_formation
   PAS_chr4_0511_folding [mitochondrion] -> KAS14m_no_1_fwd_complex [cytoplasm]

623. KATp20_no_1_fwd_complex_formation
   PAS_chr1-4_0538_folding [peroxisome] -> KATp20_no_1_fwd_complex [cytoplasm]

624. KATp22_no_1_fwd_complex_formation
   PAS_chr1-4_0538_folding [peroxisome] -> KATp22_no_1_fwd_complex [cytoplasm]

625. KATp24_no_1_fwd_complex_formation
   PAS_chr1-4_0538_folding [peroxisome] -> KATp24_no_1_fwd_complex [cytoplasm]

626. KYNAKGAT_no_1_fwd_complex_formation
   PAS_chr3_1132_folding [mitochondrion] -> KYNAKGAT_no_1_fwd_complex [cytoplasm]

627. LYSMTF1n_no_1_fwd_complex_formation
   PAS_chr1-4_0287_folding [nucleus] -> LYSMTF1n_no_1_fwd_complex [cytoplasm]

628. LYSMTF1n_no_2_fwd_complex_formation
   PAS_chr2-2_0494_folding [nucleus] -> LYSMTF1n_no_2_fwd_complex [cytoplasm]

629. LYSMTF1n_no_3_fwd_complex_formation
   PAS_chr3_1133_folding [nucleus] -> LYSMTF1n_no_3_fwd_complex [cytoplasm]

630. LYSMTF2n_no_1_fwd_complex_formation
   PAS_chr2-2_0494_folding [nucleus] -> LYSMTF2n_no_1_fwd_complex [cytoplasm]

631. LYSMTF2n_no_2_fwd_complex_formation
   PAS_chr3_1133_folding [nucleus] -> LYSMTF2n_no_2_fwd_complex [cytoplasm]

632. LYSMTF3n_no_1_fwd_complex_formation
   PAS_chr2-2_0494_folding [nucleus] -> LYSMTF3n_no_1_fwd_complex [cytoplasm]

633. LYSMTF3n_no_2_fwd_complex_formation
   PAS_chr3_1133_folding [nucleus] -> LYSMTF3n_no_2_fwd_complex [cytoplasm]

634. ME1_no_1_fwd_complex_formation
   PAS_chr3_0181_folding [mitochondrion] -> ME1_no_1_fwd_complex [cytoplasm]

635. MM8Ber_no_2_fwd_complex_formation
   PAS_chr3_0891_folding [endoplasmic reticulum] -> MM8Ber_no_2_fwd_complex [cytoplasm]

636. NTP1_no_15_fwd_complex_formation
   PAS_chr2-1_0813_folding [vacuolar membrane] -> NTP1_no_15_fwd_complex [cytoplasm]

637. NTP1_no_17_fwd_complex_formation
   PAS_chr2-1_0756_folding [vacuolar membrane] -> NTP1_no_17_fwd_complex [cytoplasm]

638. NTP1m_no_1_fwd_complex_formation
   PAS_chr3_0365_folding [mitochondrion] -> NTP1m_no_1_fwd_complex [cytoplasm]

639. NTP1m_no_2_fwd_complex_formation
   PAS_chr3_0402_folding [mitochondrion] -> NTP1m_no_2_fwd_complex [cytoplasm]

640. NTP3v_no_2_fwd_complex_formation
   PAS_chr4_0219_folding [vacuole] -> NTP3v_no_2_fwd_complex [cytoplasm]

641. PDHa1_no_1_fwd_complex_formation
   PAS_chr1-1_0050_folding [mitochondrion] + PAS_chr1-1_0202_folding [mitochondrion] + PAS_chr1-4_0593_folding [mitochondrion] + PAS_chr2-2_0294_folding [mitochondrion] + PAS_chr1-4_0254_folding [mitochondrion] -> PDHa1_no_1_fwd_complex [cytoplasm]

642. PDHa2_no_1_fwd_complex_formation
   PAS_chr1-1_0050_folding [mitochondrion] + PAS_chr1-1_0202_folding [mitochondrion] + PAS_chr1-4_0593_folding [mitochondrion] + PAS_chr2-2_0294_folding [mitochondrion] + PAS_chr1-4_0254_folding [mitochondrion] -> PDHa2_no_1_fwd_complex [cytoplasm]

643. PUTA3_no_1_fwd_complex_formation
   PAS_chr2-1_0853_folding [mitochondrion] -> PUTA3_no_1_fwd_complex [cytoplasm]

644. PUTA3_no_1_rvs_complex_formation
   PAS_chr2-1_0853_folding [mitochondrion] -> PUTA3_no_1_rvs_complex [cytoplasm]

645. SERTRSm_no_1_fwd_complex_formation
   PAS_chr1-4_0104_folding [mitochondrion] -> SERTRSm_no_1_fwd_complex [cytoplasm]

646. SPODMm_no_1_fwd_complex_formation
   PAS_chr2-1_0230_folding [mitochondrion] -> SPODMm_no_1_fwd_complex [cytoplasm]

647. SPODMm_no_2_fwd_complex_formation
   PAS_chr1-4_0071_folding [mitochondrion] -> SPODMm_no_2_fwd_complex [cytoplasm]

648. SPODMm_no_3_fwd_complex_formation
   PAS_chr4_0788_folding [mitochondrion] -> SPODMm_no_3_fwd_complex [cytoplasm]

649. VALt5m_no_1_fwd_complex_formation
   PAS_chr3_0434_folding [mitochondrion] -> VALt5m_no_1_fwd_complex [cytoplasm]

650. ASNtm_no_1_fwd_complex_formation
   PAS_chr3_0434_folding [mitochondrion] -> ASNtm_no_1_fwd_complex [cytoplasm]

651. ASNtm_no_1_rvs_complex_formation
   PAS_chr3_0434_folding [mitochondrion] -> ASNtm_no_1_rvs_complex [cytoplasm]

652. 3HBCOAHLm_no_1_fwd_complex_formation
   PAS_chr3_0937_folding [mitochondrion] -> 3HBCOAHLm_no_1_fwd_complex [cytoplasm]

653. NADHKm_no_1_fwd_complex_formation
   PAS_chr1-4_0124_folding [mitochondrion] -> NADHKm_no_1_fwd_complex [cytoplasm]

654. OSUCCCL_no_1_fwd_complex_formation
   PAS_chr1-1_0233_folding [mitochondrion] + PAS_chr2-1_0580_folding [endoplasmic reticulum] -> OSUCCCL_no_1_fwd_complex [cytoplasm]

655. OSUCCCLm_no_1_fwd_complex_formation
   PAS_chr2-1_0120_folding [mitochondrion] + PAS_chr4_0580_folding [mitochondrion] -> OSUCCCLm_no_1_fwd_complex [cytoplasm]

656. ACOAO20p_no_1_fwd_complex_formation
   PAS_chr1-4_0538_folding [peroxisome] -> ACOAO20p_no_1_fwd_complex [cytoplasm]

657. ACOAO22p_no_1_fwd_complex_formation
   PAS_chr1-4_0538_folding [peroxisome] -> ACOAO22p_no_1_fwd_complex [cytoplasm]

658. ACOAO24p_no_1_fwd_complex_formation
   PAS_chr1-4_0538_folding [peroxisome] -> ACOAO24p_no_1_fwd_complex [cytoplasm]

659. ACOAO04p_no_1_fwd_complex_formation
   PAS_chr1-4_0538_folding [peroxisome] -> ACOAO04p_no_1_fwd_complex [cytoplasm]

660. ACOAO06p_no_1_fwd_complex_formation
   PAS_chr1-4_0538_folding [peroxisome] -> ACOAO06p_no_1_fwd_complex [cytoplasm]

661. ACOAO08p_no_1_fwd_complex_formation
   PAS_chr1-4_0538_folding [peroxisome] -> ACOAO08p_no_1_fwd_complex [cytoplasm]

662. TRNAALAMET_no_1_fwd_complex_formation
   PAS_chr2-1_0090_folding [mitochondrion] -> TRNAALAMET_no_1_fwd_complex [cytoplasm]

663. TRNAALAMET_no_1_rvs_complex_formation
   PAS_chr2-1_0090_folding [mitochondrion] -> TRNAALAMET_no_1_rvs_complex [cytoplasm]

664. TRNAGUAMETc_no_1_fwd_complex_formation
   PAS_chr2-1_0090_folding [mitochondrion] -> TRNAGUAMETc_no_1_fwd_complex [cytoplasm]

665. TRNAGUAMETc_no_1_rvs_complex_formation
   PAS_chr2-1_0090_folding [mitochondrion] -> TRNAGUAMETc_no_1_rvs_complex [cytoplasm]

666. TRNAGUAMETm_no_1_fwd_complex_formation
   PAS_chr2-1_0090_folding [mitochondrion] -> TRNAGUAMETm_no_1_fwd_complex [cytoplasm]

667. TRNAGUAMETm_no_1_rvs_complex_formation
   PAS_chr2-1_0090_folding [mitochondrion] -> TRNAGUAMETm_no_1_rvs_complex [cytoplasm]

668. AKGDH1_no_1_fwd_complex_formation
   PAS_chr2-1_0089_folding [mitochondrion] -> AKGDH1_no_1_fwd_complex [cytoplasm]

669. TRNADMPPT_no_1_fwd_complex_formation
   PAS_chr1-3_0185_folding [mitochondrion] -> TRNADMPPT_no_1_fwd_complex [cytoplasm]

670. HXDCALOR_no_1_fwd_complex_formation
   PAS_chr1-4_0064_folding [endoplasmic reticulum] -> HXDCALOR_no_1_fwd_complex [cytoplasm]

671. ICDOXSUC_no_1_fwd_complex_formation
   PAS_chr1-1_0233_folding [mitochondrion] + PAS_chr2-1_0580_folding [endoplasmic reticulum] -> ICDOXSUC_no_1_fwd_complex [cytoplasm]

672. ICDOXSUCm_no_1_fwd_complex_formation
   PAS_chr2-1_0120_folding [mitochondrion] + PAS_chr4_0580_folding [mitochondrion] -> ICDOXSUCm_no_1_fwd_complex [cytoplasm]

673. 2OXOADOX_no_1_fwd_complex_formation
   PAS_chr2-1_0089_folding [mitochondrion] -> 2OXOADOX_no_1_fwd_complex [cytoplasm]

674. 2OXOADOX_no_2_fwd_complex_formation
   PAS_chr1-3_0094_folding [mitochondrion] -> 2OXOADOX_no_2_fwd_complex [cytoplasm]

675. URATEHO_no_1_fwd_complex_formation
   PAS_chr2-2_0279_folding [peroxisome] -> URATEHO_no_1_fwd_complex [cytoplasm]

676. OLIGOPK_no_2_fwd_complex_formation
   PAS_chr2-2_0420_folding [vacuolar membrane] -> OLIGOPK_no_2_fwd_complex [cytoplasm]

677. OLIGOPK_no_2_rvs_complex_formation
   PAS_chr2-2_0420_folding [vacuolar membrane] -> OLIGOPK_no_2_rvs_complex [cytoplasm]

678. OLIGOPK_no_3_fwd_complex_formation
   PAS_chr2-1_0668_folding [vacuolar membrane] -> OLIGOPK_no_3_fwd_complex [cytoplasm]

679. OLIGOPK_no_3_rvs_complex_formation
   PAS_chr2-1_0668_folding [vacuolar membrane] -> OLIGOPK_no_3_rvs_complex [cytoplasm]

680. PDHbrm_no_1_fwd_complex_formation
   PAS_chr1-1_0050_folding [mitochondrion] + PAS_chr1-1_0202_folding [mitochondrion] + PAS_chr1-4_0593_folding [mitochondrion] + PAS_chr2-2_0294_folding [mitochondrion] + PAS_chr1-4_0254_folding [mitochondrion] -> PDHbrm_no_1_fwd_complex [cytoplasm]

681. GALURUT_no_1_fwd_complex_formation
   PAS_chr2-1_0512_folding [nucleus] -> GALURUT_no_1_fwd_complex [cytoplasm]

682. GALURUT_no_1_rvs_complex_formation
   PAS_chr2-1_0512_folding [nucleus] -> GALURUT_no_1_rvs_complex [cytoplasm]

683. RNAUUM_no_2_fwd_complex_formation
   PAS_chr4_0178_folding [nucleus] -> RNAUUM_no_2_fwd_complex [cytoplasm]

684. RNAUUM_no_2_rvs_complex_formation
   PAS_chr4_0178_folding [nucleus] -> RNAUUM_no_2_rvs_complex [cytoplasm]

685. RNAUUM_no_3_fwd_complex_formation
   PAS_chr2-1_0090_folding [mitochondrion] -> RNAUUM_no_3_fwd_complex [cytoplasm]

686. RNAUUM_no_3_rvs_complex_formation
   PAS_chr2-1_0090_folding [mitochondrion] -> RNAUUM_no_3_rvs_complex [cytoplasm]

687. TRNAPSURI_no_1_fwd_complex_formation
   PAS_chr1-4_0212_folding [nucleus] -> TRNAPSURI_no_1_fwd_complex [cytoplasm]

688. TRNAPSURI_no_1_rvs_complex_formation
   PAS_chr1-4_0212_folding [nucleus] -> TRNAPSURI_no_1_rvs_complex [cytoplasm]

689. TRNAPSURI_no_2_fwd_complex_formation
   PAS_chr1-3_0271_folding [mitochondrion] -> TRNAPSURI_no_2_fwd_complex [cytoplasm]

690. TRNAPSURI_no_2_rvs_complex_formation
   PAS_chr1-3_0271_folding [mitochondrion] -> TRNAPSURI_no_2_rvs_complex [cytoplasm]

691. TRNAPSURI_no_4_fwd_complex_formation
   PAS_chr2-2_0149_folding [nucleus] -> TRNAPSURI_no_4_fwd_complex [cytoplasm]

692. TRNAPSURI_no_4_rvs_complex_formation
   PAS_chr2-2_0149_folding [nucleus] -> TRNAPSURI_no_4_rvs_complex [cytoplasm]

693. TRNAPSURI_no_5_fwd_complex_formation
   PAS_chr3_1088_folding [nucleus] -> TRNAPSURI_no_5_fwd_complex [cytoplasm]

694. TRNAPSURI_no_5_rvs_complex_formation
   PAS_chr3_1088_folding [nucleus] -> TRNAPSURI_no_5_rvs_complex [cytoplasm]

695. TRNAPSURIm_no_2_fwd_complex_formation
   PAS_chr4_0178_folding [nucleus] -> TRNAPSURIm_no_2_fwd_complex [cytoplasm]

696. TRNAPSURIm_no_2_rvs_complex_formation
   PAS_chr4_0178_folding [nucleus] -> TRNAPSURIm_no_2_rvs_complex [cytoplasm]

697. PTPPALDHT_no_1_fwd_complex_formation
   PAS_chr2-1_0864_folding [mitochondrion] -> PTPPALDHT_no_1_fwd_complex [cytoplasm]

698. PTPPALDHT_no_2_fwd_complex_formation
   PAS_chr4_0228_folding [mitochondrion] -> PTPPALDHT_no_2_fwd_complex [cytoplasm]

699. MCPSULT_no_1_fwd_complex_formation
   PAS_chr2-1_0698_folding [mitochondrion] -> MCPSULT_no_1_fwd_complex [cytoplasm]

700. AKGDH2_no_1_fwd_complex_formation
   PAS_chr2-1_0089_folding [mitochondrion] -> AKGDH2_no_1_fwd_complex [cytoplasm]

701. ASPTRNAQL_no_1_fwd_complex_formation
   PAS_chr2-1_0400_folding [mitochondrion] -> ASPTRNAQL_no_1_fwd_complex [cytoplasm]

702. ASPTRNAQLm_no_1_fwd_complex_formation
   PAS_chr4_0705_folding [mitochondrion] -> ASPTRNAQLm_no_1_fwd_complex [cytoplasm]

703. ALACPYRL_no_1_fwd_complex_formation
   PAS_chr2-1_0864_folding [mitochondrion] -> ALACPYRL_no_1_fwd_complex [cytoplasm]

704. ALACPYRL_no_2_fwd_complex_formation
   PAS_chr4_0228_folding [mitochondrion] -> ALACPYRL_no_2_fwd_complex [cytoplasm]

705. 3H3M2OPR_no_1_fwd_complex_formation
   PAS_chr1-1_0432_folding [mitochondrion] -> 3H3M2OPR_no_1_fwd_complex [cytoplasm]

706. 3H3M2OPS_no_1_fwd_complex_formation
   PAS_chr1-1_0432_folding [mitochondrion] -> 3H3M2OPS_no_1_fwd_complex [cytoplasm]

707. CYSST_no_1_fwd_complex_formation
   PAS_chr3_0037_folding [mitochondrion] -> CYSST_no_1_fwd_complex [cytoplasm]

708. OACPN6OT_no_1_fwd_complex_formation
   PAS_chr1-1_0243_folding [mitochondrion] -> OACPN6OT_no_1_fwd_complex [cytoplasm]

709. PN6OLST_no_1_fwd_complex_formation
   PAS_chr1-4_0425_folding [mitochondrion] -> PN6OLST_no_1_fwd_complex [cytoplasm]

710. OACPSST_no_1_fwd_complex_formation
   PAS_chr1-4_0425_folding [mitochondrion] -> OACPSST_no_1_fwd_complex [cytoplasm]

711. LPACPN6LPT_no_1_fwd_complex_formation
   PAS_chr1-1_0243_folding [mitochondrion] -> LPACPN6LPT_no_1_fwd_complex [cytoplasm]

712. LPTAYYLT_no_1_fwd_complex_formation
   PAS_chr4_0691_folding [mitochondrion] -> LPTAYYLT_no_1_fwd_complex [cytoplasm]

713. LPPROTL_no_1_fwd_complex_formation
   PAS_chr4_0691_folding [mitochondrion] -> LPPROTL_no_1_fwd_complex [cytoplasm]

714. SERSECTRS_no_1_fwd_complex_formation
   PAS_chr1-4_0104_folding [mitochondrion] -> SERSECTRS_no_1_fwd_complex [cytoplasm]

715. MLCLPNAT_no_1_fwd_complex_formation
   PAS_chr3_0845_folding [mitochondrion] -> MLCLPNAT_no_1_fwd_complex [cytoplasm]

716. CLPNAH_no_1_fwd_complex_formation
   PAS_chr2-1_0786_folding [mitochondrion] -> CLPNAH_no_1_fwd_complex [cytoplasm]

717. CLPNAH_no_2_fwd_complex_formation
   PAS_chr2-1_0242_folding [vacuole] -> CLPNAH_no_2_fwd_complex [cytoplasm]

718. DAHSS_no_1_fwd_complex_formation
   PAS_chr2-2_0286_folding [endoplasmic reticulum] -> DAHSS_no_1_fwd_complex [cytoplasm]

719. Coq1_no_2_fwd_complex_formation
   PAS_chr4_0819_folding [mitochondrion] -> Coq1_no_2_fwd_complex [cytoplasm]

720. TRNADHUS_no_1_fwd_complex_formation
   PAS_chr1-4_0247_folding [nucleus] -> TRNADHUS_no_1_fwd_complex [cytoplasm]

721. TRNADHUS_no_2_fwd_complex_formation
   PAS_FragB_0019_folding [nucleus] -> TRNADHUS_no_2_fwd_complex [cytoplasm]

722. ALTOX_no_1_fwd_complex_formation
   PAS_chr3_0408_folding [mitochondrion] -> ALTOX_no_1_fwd_complex [cytoplasm]

723. L_LACDm_no_2_fwd_complex_formation
   PAS_chr3_1021_folding [mitochondrion] -> L_LACDm_no_2_fwd_complex [cytoplasm]

724. METtm_no_1_fwd_complex_formation
   PAS_chr3_0434_folding [mitochondrion] -> METtm_no_1_fwd_complex [cytoplasm]

725. METtm_no_1_rvs_complex_formation
   PAS_chr3_0434_folding [mitochondrion] -> METtm_no_1_rvs_complex [cytoplasm]

726. TRPtm_no_1_fwd_complex_formation
   PAS_chr3_0434_folding [mitochondrion] -> TRPtm_no_1_fwd_complex [cytoplasm]

727. TYRtm_no_1_fwd_complex_formation
   PAS_chr3_0434_folding [mitochondrion] -> TYRtm_no_1_fwd_complex [cytoplasm]

728. CYStm_no_1_fwd_complex_formation
   PAS_chr3_0434_folding [mitochondrion] -> CYStm_no_1_fwd_complex [cytoplasm]

729. CYStm_no_1_rvs_complex_formation
   PAS_chr3_0434_folding [mitochondrion] -> CYStm_no_1_rvs_complex [cytoplasm]

730. THRtm_no_1_fwd_complex_formation
   PAS_chr3_0434_folding [mitochondrion] -> THRtm_no_1_fwd_complex [cytoplasm]

731. SERtm_no_1_fwd_complex_formation
   PAS_chr3_0434_folding [mitochondrion] -> SERtm_no_1_fwd_complex [cytoplasm]

732. FA183COAabcp_no_2_fwd_complex_formation
   PAS_chr2-2_0272_folding [peroxisome] -> FA183COAabcp_no_2_fwd_complex [cytoplasm]

733. FA240COAabcp_no_2_fwd_complex_formation
   PAS_chr2-2_0272_folding [peroxisome] -> FA240COAabcp_no_2_fwd_complex [cytoplasm]

734. FA260COAabcp_no_2_fwd_complex_formation
   PAS_chr2-2_0272_folding [peroxisome] -> FA260COAabcp_no_2_fwd_complex [cytoplasm]

735. ODCALOR_no_1_fwd_complex_formation
   PAS_chr1-4_0064_folding [endoplasmic reticulum] -> ODCALOR_no_1_fwd_complex [cytoplasm]

736. ODCALOR_no_1_rvs_complex_formation
   PAS_chr1-4_0064_folding [endoplasmic reticulum] -> ODCALOR_no_1_rvs_complex [cytoplasm]

737. P5CDm_no_1_fwd_complex_formation
   PAS_chr2-2_0496_folding [mitochondrion] -> P5CDm_no_1_fwd_complex [cytoplasm]

738. PROtm_no_1_fwd_complex_formation
   PAS_chr3_0434_folding [mitochondrion] -> PROtm_no_1_fwd_complex [cytoplasm]

739. PROtm_no_1_rvs_complex_formation
   PAS_chr3_0434_folding [mitochondrion] -> PROtm_no_1_rvs_complex [cytoplasm]

740. RNA_no_2_fwd_complex_formation
   PAS_chr1-4_0359_folding [nucleus] -> RNA_no_2_fwd_complex [cytoplasm]

741. RNA_no_4_fwd_complex_formation
   PAS_chr2-2_0434_folding [nucleus] -> RNA_no_4_fwd_complex [cytoplasm]

742. RNA_no_6_fwd_complex_formation
   PAS_chr2-2_0104_folding [nucleus] -> RNA_no_6_fwd_complex [cytoplasm]

743. RNA_no_7_fwd_complex_formation
   PAS_chr3_0157_folding [nucleus] -> RNA_no_7_fwd_complex [cytoplasm]

744. RNA_no_8_fwd_complex_formation
   PAS_chr3_0244_folding [nucleus] -> RNA_no_8_fwd_complex [cytoplasm]

745. RNA_no_9_fwd_complex_formation
   PAS_chr3_0244_folding [nucleus] -> RNA_no_9_fwd_complex [cytoplasm]

746. RNA_no_10_fwd_complex_formation
   PAS_chr3_0707_folding [nucleus] -> RNA_no_10_fwd_complex [cytoplasm]

747. RNA_no_12_fwd_complex_formation
   PAS_chr4_0906_folding [nucleus] -> RNA_no_12_fwd_complex [cytoplasm]

748. DNA_no_2_fwd_complex_formation
   PAS_chr2-1_0395_folding [nucleus] -> DNA_no_2_fwd_complex [cytoplasm]

749. DNA_no_3_fwd_complex_formation
   PAS_chr2-1_0500_folding [nucleus] -> DNA_no_3_fwd_complex [cytoplasm]

750. DNA_no_4_fwd_complex_formation
   PAS_chr4_0323_folding [nucleus] -> DNA_no_4_fwd_complex [cytoplasm]

751. PItv_no_1_fwd_complex_formation
   PAS_chr3_0495_folding [vacuolar membrane] -> PItv_no_1_fwd_complex [cytoplasm]

752. PItv_no_1_rvs_complex_formation
   PAS_chr3_0495_folding [vacuolar membrane] -> PItv_no_1_rvs_complex [cytoplasm]

753. ACACT9p_no_2_fwd_complex_formation
   PAS_chr2-1_0776_folding [peroxisome] -> ACACT9p_no_2_fwd_complex [cytoplasm]

754. ACOAO9p_no_1_fwd_complex_formation
   PAS_chr1-4_0538_folding [peroxisome] -> ACOAO9p_no_1_fwd_complex [cytoplasm]

755. FA182COAabcp_no_2_fwd_complex_formation
   PAS_chr2-2_0272_folding [peroxisome] -> FA182COAabcp_no_2_fwd_complex [cytoplasm]

756. CDPDGPm_PP_no_1_fwd_complex_formation
   PAS_chr1-3_0238_folding [mitochondrion] -> CDPDGPm_PP_no_1_fwd_complex [cytoplasm]

757. CDPDGPm_PP_no_1_rvs_complex_formation
   PAS_chr1-3_0238_folding [mitochondrion] -> CDPDGPm_PP_no_1_rvs_complex [cytoplasm]

758. ABUTDm_no_1_fwd_complex_formation
   PAS_chr2-1_0506_folding [nucleus] -> ABUTDm_no_1_fwd_complex [cytoplasm]

759. ACACT1_no_1_fwd_complex_formation
   PAS_chr1-4_0304_folding [peroxisome] -> ACACT1_no_1_fwd_complex [cytoplasm]

760. ACACT4p_no_2_fwd_complex_formation
   PAS_chr2-1_0776_folding [peroxisome] -> ACACT4p_no_2_fwd_complex [cytoplasm]

761. ACACT5p_no_2_fwd_complex_formation
   PAS_chr2-1_0776_folding [peroxisome] -> ACACT5p_no_2_fwd_complex [cytoplasm]

762. ACACT6p_no_2_fwd_complex_formation
   PAS_chr2-1_0776_folding [peroxisome] -> ACACT6p_no_2_fwd_complex [cytoplasm]

763. ACACT7p_no_2_fwd_complex_formation
   PAS_chr2-1_0776_folding [peroxisome] -> ACACT7p_no_2_fwd_complex [cytoplasm]

764. ACACT8p_no_2_fwd_complex_formation
   PAS_chr2-1_0776_folding [peroxisome] -> ACACT8p_no_2_fwd_complex [cytoplasm]

765. ACGKm_no_1_fwd_complex_formation
   PAS_chr2-1_0168_folding [mitochondrion] -> ACGKm_no_1_fwd_complex [cytoplasm]

766. ACGSm_no_1_fwd_complex_formation
   PAS_chr1-4_0215_folding [mitochondrion] -> ACGSm_no_1_fwd_complex [cytoplasm]

767. ACGSm_no_2_fwd_complex_formation
   PAS_chr3_0176_folding [mitochondrion] -> ACGSm_no_2_fwd_complex [cytoplasm]

768. ACLSm_no_1_fwd_complex_formation
   PAS_chr2-1_0864_folding [mitochondrion] + PAS_chr4_0228_folding [mitochondrion] -> ACLSm_no_1_fwd_complex [cytoplasm]

769. ACOAO4p_no_1_fwd_complex_formation
   PAS_chr1-4_0538_folding [peroxisome] -> ACOAO4p_no_1_fwd_complex [cytoplasm]

770. ACOAO5p_no_1_fwd_complex_formation
   PAS_chr1-4_0538_folding [peroxisome] -> ACOAO5p_no_1_fwd_complex [cytoplasm]

771. ACOAO6p_no_1_fwd_complex_formation
   PAS_chr1-4_0538_folding [peroxisome] -> ACOAO6p_no_1_fwd_complex [cytoplasm]

772. ACOAO7p_no_1_fwd_complex_formation
   PAS_chr1-4_0538_folding [peroxisome] -> ACOAO7p_no_1_fwd_complex [cytoplasm]

773. ACOAO8p_no_1_fwd_complex_formation
   PAS_chr1-4_0538_folding [peroxisome] -> ACOAO8p_no_1_fwd_complex [cytoplasm]

774. ACOATAm_no_1_fwd_complex_formation
   PAS_chr3_0631_folding [mitochondrion] -> ACOATAm_no_1_fwd_complex [cytoplasm]

775. ACOATAm_no_1_rvs_complex_formation
   PAS_chr3_0631_folding [mitochondrion] -> ACOATAm_no_1_rvs_complex [cytoplasm]

776. ACOATAm_no_2_fwd_complex_formation
   PAS_chr3_1119_folding [mitochondrion] -> ACOATAm_no_2_fwd_complex [cytoplasm]

777. ACOATAm_no_2_rvs_complex_formation
   PAS_chr3_1119_folding [mitochondrion] -> ACOATAm_no_2_rvs_complex [cytoplasm]

778. ACOATAm_no_3_fwd_complex_formation
   PAS_chr2-1_0856_folding [mitochondrion] -> ACOATAm_no_3_fwd_complex [cytoplasm]

779. ACOATAm_no_3_rvs_complex_formation
   PAS_chr2-1_0856_folding [mitochondrion] -> ACOATAm_no_3_rvs_complex [cytoplasm]

780. ACOATAm_no_5_fwd_complex_formation
   PAS_chr4_0311_folding [mitochondrion] -> ACOATAm_no_5_fwd_complex [cytoplasm]

781. ACOATAm_no_5_rvs_complex_formation
   PAS_chr4_0311_folding [mitochondrion] -> ACOATAm_no_5_rvs_complex [cytoplasm]

782. ACOATAm_no_6_fwd_complex_formation
   PAS_chr4_0511_folding [mitochondrion] -> ACOATAm_no_6_fwd_complex [cytoplasm]

783. ACOATAm_no_6_rvs_complex_formation
   PAS_chr4_0511_folding [mitochondrion] -> ACOATAm_no_6_rvs_complex [cytoplasm]

784. ACONT_no_1_fwd_complex_formation
   PAS_chr1-3_0104_folding [mitochondrion] -> ACONT_no_1_fwd_complex [cytoplasm]

785. ACONT_no_1_rvs_complex_formation
   PAS_chr1-3_0104_folding [mitochondrion] -> ACONT_no_1_rvs_complex [cytoplasm]

786. ACONTm_no_1_fwd_complex_formation
   PAS_chr1-3_0104_folding [mitochondrion] -> ACONTm_no_1_fwd_complex [cytoplasm]

787. ACONTm_no_1_rvs_complex_formation
   PAS_chr1-3_0104_folding [mitochondrion] -> ACONTm_no_1_rvs_complex [cytoplasm]

788. ACONTm_no_2_fwd_complex_formation
   PAS_chr3_0659_folding [mitochondrion] -> ACONTm_no_2_fwd_complex [cytoplasm]

789. ACONTm_no_2_rvs_complex_formation
   PAS_chr3_0659_folding [mitochondrion] -> ACONTm_no_2_rvs_complex [cytoplasm]

790. ACOTAim_no_1_fwd_complex_formation
   PAS_chr4_0645_folding [mitochondrion] -> ACOTAim_no_1_fwd_complex [cytoplasm]

791. ADK1m_no_1_fwd_complex_formation
   PAS_chr2-1_0111_folding [mitochondrion] -> ADK1m_no_1_fwd_complex [cytoplasm]

792. ADK1m_no_1_rvs_complex_formation
   PAS_chr2-1_0111_folding [mitochondrion] -> ADK1m_no_1_rvs_complex [cytoplasm]

793. AGPRim_no_1_fwd_complex_formation
   PAS_chr2-1_0168_folding [mitochondrion] -> AGPRim_no_1_fwd_complex [cytoplasm]

794. AKGDbm_no_1_fwd_complex_formation
   PAS_chr2-1_0089_folding [mitochondrion] -> AKGDbm_no_1_fwd_complex [cytoplasm]

795. AKGDbm_no_3_fwd_complex_formation
   PAS_chr1-3_0094_folding [mitochondrion] -> AKGDbm_no_3_fwd_complex [cytoplasm]

796. ALASm_no_1_fwd_complex_formation
   PAS_chr2-1_0716_folding [mitochondrion] -> ALASm_no_1_fwd_complex [cytoplasm]

797. ALATA_L_no_1_fwd_complex_formation
   PAS_chr3_0482_folding [mitochondrion] -> ALATA_L_no_1_fwd_complex [cytoplasm]

798. ALATA_L_no_1_rvs_complex_formation
   PAS_chr3_0482_folding [mitochondrion] -> ALATA_L_no_1_rvs_complex [cytoplasm]

799. ALATRS_no_1_fwd_complex_formation
   PAS_chr3_0462_folding [mitochondrion] -> ALATRS_no_1_fwd_complex [cytoplasm]

800. ALDD2xm_no_1_fwd_complex_formation
   PAS_chr2-1_0506_folding [nucleus] -> ALDD2xm_no_1_fwd_complex [cytoplasm]

801. AP4AHr_no_1_fwd_complex_formation
   PAS_chr2-1_0146_folding [peroxisome] -> AP4AHr_no_1_fwd_complex [cytoplasm]

802. AP4AHr_no_1_rvs_complex_formation
   PAS_chr2-1_0146_folding [peroxisome] -> AP4AHr_no_1_rvs_complex [cytoplasm]

803. ASNTRSm_no_1_fwd_complex_formation
   PAS_chr1-1_0392_folding [mitochondrion] -> ASNTRSm_no_1_fwd_complex [cytoplasm]

804. ASPTAm_no_1_fwd_complex_formation
   PAS_chr1-1_0200_folding [mitochondrion] -> ASPTAm_no_1_fwd_complex [cytoplasm]

805. ASPTAm_no_1_rvs_complex_formation
   PAS_chr1-1_0200_folding [mitochondrion] -> ASPTAm_no_1_rvs_complex [cytoplasm]

806. ASPTRSm_no_1_fwd_complex_formation
   PAS_chr4_0101_folding [mitochondrion] -> ASPTRSm_no_1_fwd_complex [cytoplasm]

807. ATP2tp_H_no_2_fwd_complex_formation
   PAS_chr4_0122_folding [mitochondrion] -> ATP2tp_H_no_2_fwd_complex [cytoplasm]

808. ATPtp_H_no_2_fwd_complex_formation
   PAS_chr4_0122_folding [mitochondrion] -> ATPtp_H_no_2_fwd_complex [cytoplasm]

809. BTSr_no_1_fwd_complex_formation
   PAS_chr1-3_0052_folding [mitochondrion] -> BTSr_no_1_fwd_complex [cytoplasm]

810. BTSr_no_1_rvs_complex_formation
   PAS_chr1-3_0052_folding [mitochondrion] -> BTSr_no_1_rvs_complex [cytoplasm]

811. C22STDS_no_2_fwd_complex_formation
   PAS_chr3_0507_folding [endoplasmic reticulum] -> C22STDS_no_2_fwd_complex [cytoplasm]

812. C4STMO1_no_1_fwd_complex_formation
   PAS_chr3_0053_folding [endoplasmic reticulum] -> C4STMO1_no_1_fwd_complex [cytoplasm]

813. CATp_no_1_fwd_complex_formation
   PAS_chr2-2_0131_folding [peroxisome] -> CATp_no_1_fwd_complex [cytoplasm]

814. CBPS_no_1_fwd_complex_formation
   PAS_chr4_0138_folding [mitochondrion] + PAS_chr3_0799_folding [mitochondrion] -> CBPS_no_1_fwd_complex [cytoplasm]

815. CHLPCTD_no_1_fwd_complex_formation
   PAS_chr2-2_0401_folding [nucleus] -> CHLPCTD_no_1_fwd_complex [cytoplasm]

816. CITtam_no_2_fwd_complex_formation
   PAS_chr1-4_0420_folding [mitochondrion] -> CITtam_no_2_fwd_complex [cytoplasm]

817. CITtam_no_2_rvs_complex_formation
   PAS_chr1-4_0420_folding [mitochondrion] -> CITtam_no_2_rvs_complex [cytoplasm]

818. CLPNSm_PP_no_1_fwd_complex_formation
   PAS_chr3_0570_folding [mitochondrion] -> CLPNSm_PP_no_1_fwd_complex [cytoplasm]

819. CSm_no_1_fwd_complex_formation
   PAS_chr1-1_0475_folding [mitochondrion] -> CSm_no_1_fwd_complex [cytoplasm]

820. CSNATm_no_1_fwd_complex_formation
   PAS_chr3_0069_folding [mitochondrion] -> CSNATm_no_1_fwd_complex [cytoplasm]

821. CSNATm_no_1_rvs_complex_formation
   PAS_chr3_0069_folding [mitochondrion] -> CSNATm_no_1_rvs_complex [cytoplasm]

822. CSNATp_no_1_fwd_complex_formation
   PAS_chr3_0069_folding [mitochondrion] -> CSNATp_no_1_fwd_complex [cytoplasm]

823. CSNATp_no_1_rvs_complex_formation
   PAS_chr3_0069_folding [mitochondrion] -> CSNATp_no_1_rvs_complex [cytoplasm]

824. CSp_no_1_fwd_complex_formation
   PAS_chr1-1_0475_folding [mitochondrion] -> CSp_no_1_fwd_complex [cytoplasm]

825. CYSTRS_no_1_fwd_complex_formation
   PAS_chr1-4_0514_folding [mitochondrion] -> CYSTRS_no_1_fwd_complex [cytoplasm]

826. DHAD1m_no_1_fwd_complex_formation
   PAS_chr1-4_0458_folding [mitochondrion] -> DHAD1m_no_1_fwd_complex [cytoplasm]

827. DHAD2m_no_1_fwd_complex_formation
   PAS_chr1-4_0458_folding [mitochondrion] -> DHAD2m_no_1_fwd_complex [cytoplasm]

828. D_LACDm_no_2_fwd_complex_formation
   PAS_chr3_1021_folding [mitochondrion] -> D_LACDm_no_2_fwd_complex [cytoplasm]

829. D_LACDm_no_3_fwd_complex_formation
   PAS_chr4_0018_folding [mitochondrion] -> D_LACDm_no_3_fwd_complex [cytoplasm]

830. DOLPMTcer_no_1_fwd_complex_formation
   PAS_chr1-1_0459_folding [endoplasmic reticulum] -> DOLPMTcer_no_1_fwd_complex [cytoplasm]

831. DPCOAK_no_1_fwd_complex_formation
   PAS_chr4_0477_folding [mitochondrion] -> DPCOAK_no_1_fwd_complex [cytoplasm]